Transport, Outer Membrane Porin in an organism or community that the file does not name
Subsystem of SRR9205571.asm1 (Gibbons-Lab/2021_microbiome_course_data), a genome-scale metabolic model of an organism or community that the file does not name. It holds 89 reactions and 5 genes.
The model file names no subsystems; reactions are grouped by the subsystem or pathway that their identifiers have in BiGG, VMH, KEGG or MetaCyc, so a group may be only a fragment of its pathway.

1. 3AMP transport via diffusion (extracellular to periplasm)
   3 AMP [extracellular space] ⇌ 3 AMP [periplasm]

2. 3CMP transport via diffusion (extracellular to periplasm)
   3 CMP [extracellular space] ⇌ 3 CMP [periplasm]

3. 3GMP transport via diffusion (extracellular to periplasm)
   Guanosine 3 phosphate [extracellular space] ⇌ Guanosine 3 phosphate [periplasm]

4. LalaDgluMdap (tripeptide) transport via diffusion (extracellular to periplasm)
   L-alanine-D-glutamate-meso-2,6-diaminoheptanedioate [extracellular space] ⇌ L-alanine-D-glutamate-meso-2,6-diaminoheptanedioate [periplasm]

5. 3UMP transport via diffusion (extracellular to periplasm)
   3 UMP [extracellular space] ⇌ 3 UMP [periplasm]

6. N-Acetyl-D-glucosamine transport via diffusion (extracellular to periplasm)
   N-Acetyl-D-glucosamine [extracellular space] ⇌ N-Acetyl-D-glucosamine [periplasm]

7. Adenine transport via diffusion (extracellular to periplasm)
   Adenine [extracellular space] ⇌ Adenine [periplasm]

8. D-alanyl-D-alanine (DalaDala) transport via diffusion (extracellular to periplasm)
   D-Alanyl-D-alanine [extracellular space] ⇌ D-Alanyl-D-alanine [periplasm]

9. L-alanine transport via diffusion (extracellular to periplasm)
   L-Alanine [extracellular space] ⇌ L-Alanine [periplasm]

10. L-arginine transport via diffusion (extracellular to periplasm)
   L-Arginine [extracellular space] ⇌ L-Arginine [periplasm]

11. L-asparagine transport via diffusion (extracellular to periplasm)
   L-Asparagine [extracellular space] ⇌ L-Asparagine [periplasm]

12. Butyrate transport via diffusion (extracellular to periplasm)
   Butyrate (n-C4:0) [extracellular space] ⇌ Butyrate (n-C4:0) [periplasm]

13. Cadmium (Cd+2) transport via diffusion (extracellular to periplasm)
   Cadmium [extracellular space] ⇌ Cadmium [periplasm]

14. Choline transport via diffusion (extracellular to periplasm)
   Choline [extracellular space] ⇌ Choline [periplasm]

15. Cellobiose transport transport via diffusion extracellular to periplasm
   Cellobiose [extracellular space] ⇌ Cellobiose [periplasm]

16. Chloramphenicol transport via diffusion (extracellular to periplasm)
   Chloramphenicol [extracellular space] ⇌ Chloramphenicol [periplasm]

17. CO2 transport via diffusion (extracellular to periplasm)
   CO2 [extracellular space] ⇌ CO2 [periplasm]
   Genes: none (spontaneous)

18. L-carnitine transport via diffusion (extracellular to periplasm)
   L-Carnitine [extracellular space] ⇌ L-Carnitine [periplasm]

19. Cyanide transport via diffusion (extracellular to periplasm)
   Hydrogen cyanide [extracellular space] ⇌ Hydrogen cyanide [periplasm]

20. DAMP transport via diffusion (extracellular to periplasm)
   DAMP [extracellular space] ⇌ DAMP [periplasm]

21. Decanoate transport via diffusion (extracellular to periplasm)
   Decanoate (n-C10:0) [extracellular space] ⇌ Decanoate (n-C10:0) [periplasm]

22. DCMP transport via diffusion (extracellular to periplasm)
   DCMP [extracellular space] ⇌ DCMP [periplasm]

23. DGMP transport via diffusion (extracellular to periplasm)
   DGMP [extracellular space] ⇌ DGMP [periplasm]

24. DIMP transport via diffusion (extracellular to periplasm)
   DIMP C10H12N4O7P [extracellular space] ⇌ DIMP C10H12N4O7P [periplasm]

25. Doxorubicin transport via diffusion (extracellular to periplasm)
   Doxorubicin [extracellular space] ⇌ Doxorubicin [periplasm]

26. Deoxyribose transport via diffusion extracellular to periplasm
   Deoxyribose [extracellular space] ⇌ Deoxyribose [periplasm]

27. DTMP transport via diffusion (extracellular to periplasm)
   DTMP [extracellular space] ⇌ DTMP [periplasm]

28. DUMP transport via diffusion (extracellular to periplasm)
   DUMP [extracellular space] ⇌ DUMP [periplasm]

29. D-lactate transport via diffusion (extracellular to periplasm)
   D-Lactate [extracellular space] ⇌ D-Lactate [periplasm]

30. Iron (II) transport via diffusion (extracellular to periplasm)
   Fe2+ [extracellular space] ⇌ Fe2+ [periplasm]
   Genes: k141_76_38

31. D-fructose transport via diffusion (extracellular to periplasm)
   D-Fructose [extracellular space] ⇌ D-Fructose [periplasm]

32. L-fucose transport via diffusion (extracellular to periplasm)
   L-Fucose [extracellular space] ⇌ L-Fucose [periplasm]

33. Fusidic acid transport via diffusion (extracellular to periplasm)
   Fusidic acid [extracellular space] ⇌ Fusidic acid [periplasm]

34. Beta D-galactose transport via diffusion (extracellular to periplasm)
   Beta D-Galactose [extracellular space] ⇌ Beta D-Galactose [periplasm]

35. D-galactarte transport via diffusion (extracellular to periplasm)
   D-Galactarate [extracellular space] ⇌ D-Galactarate [periplasm]

36. D-glucuronat transport via diffusion (extracellular to periplasm)
   D-Glucuronate [extracellular space] ⇌ D-Glucuronate [periplasm]

37. L-glutamine transport via diffusion (extracellular to periplasm)
   L-Glutamine [extracellular space] ⇌ L-Glutamine [periplasm]

38. L-glutamate transport via diffusion (extracellular to periplasm)
   L-Glutamate [extracellular space] ⇌ L-Glutamate [periplasm]

39. Glycine betaine transport via diffusion (extracellular to periplasm)
   Glycine betaine [extracellular space] ⇌ Glycine betaine [periplasm]

40. Glycerol-2-phosphate transport via diffusion (extracellular to periplasm)
   Glycerol 2-phosphate [extracellular space] ⇌ Glycerol 2-phosphate [periplasm]

41. Glycolate transport via diffusion (extracellular to periplasm)
   Glycolate [extracellular space] ⇌ Glycolate [periplasm]

42. Hydrogen peroxide transport via diffusion (external)
   Hydrogen peroxide [extracellular space] ⇌ Hydrogen peroxide [periplasm]
   Genes: none (spontaneous)

43. H2O transport via diffusion (extracellular to periplasm)
   H2O [extracellular space] ⇌ H2O [periplasm]
   Genes: none (spontaneous)

44. H2s transport via diffusion (extracellular to periplasm)
   Hydrogen sulfide [extracellular space] ⇌ Hydrogen sulfide [periplasm]

45. Hydrogen transport via diffusion (extracellular to periplasm)
   Hydrogen [extracellular space] ⇌ Hydrogen [periplasm]
   Genes: k141_101_240 and k141_101_242

46. L-histidine transport via diffusion (extracellular to periplasm)
   L-Histidine [extracellular space] ⇌ L-Histidine [periplasm]

47. Hexanoate transport via diffusion (extracellular to periplasm)
   Hexanoate (n-C6:0) [extracellular space] ⇌ Hexanoate (n-C6:0) [periplasm]

48. L-isoleucine transport via diffusion (extracellular to periplasm)
   L-Isoleucine [extracellular space] ⇌ L-Isoleucine [periplasm]

49. IMP transport via diffusion (extracellular to periplasm)
   IMP [extracellular space] ⇌ IMP [periplasm]

50. Indole transport via diffusion (extracellular to periplasm)
   Indole [extracellular space] ⇌ Indole [periplasm]

51. L-alanyl-L-glutamate transport via diffusion (extracellular to periplasm)
   L-alanine-L-glutamate [extracellular space] ⇌ L-alanine-L-glutamate [periplasm]

52. L-Lyxose transport via diffusion (extracellular to periplasm)
   L-Lyxose [extracellular space] ⇌ L-Lyxose [periplasm]

53. L-lactate transport via diffusion (extracellular to periplasm)
   L-Lactate [extracellular space] ⇌ L-Lactate [periplasm]

54. D-mannose transport via diffusion (extracellular to periplasm)
   D-Mannose [extracellular space] ⇌ D-Mannose [periplasm]

55. Methanol transport via diffusion (extracellular to periplasm)
   Methanol [extracellular space] ⇌ Methanol [periplasm]
   Genes: none (spontaneous)

56. L-methionine transport via diffusion (extracellular to periplasm)
   L-Methionine [extracellular space] ⇌ L-Methionine [periplasm]

57. Magnesium (Mg+2) transport via diffusion (extracellular to periplasm)
   Magnesium [extracellular space] ⇌ Magnesium [periplasm]
   Genes: k141_101_171

58. Ammonia transport via diffusion (extracellular to periplasm)
   Ammonium [extracellular space] ⇌ Ammonium [periplasm]
   Genes: none (spontaneous)

59. Nitrite transport via diffusion (extracellular to periplasm)
   Nitrite [extracellular space] ⇌ Nitrite [periplasm]

60. Nitrate transport via diffusion (extracellular to periplasm)
   Nitrate [extracellular space] ⇌ Nitrate [periplasm]

61. Oxygen transport via diffusion (extracellular to periplasm)
   O2 [extracellular space] ⇌ O2 [periplasm]
   Genes: none (spontaneous)

62. Octanoate transport via diffusion (extracellular to periplasm)
   Octanoate (n-C8:0) [extracellular space] ⇌ Octanoate (n-C8:0) [periplasm]

63. Ornithine transport via diffusion (extracellular to periplasm)
   Ornithine [extracellular space] ⇌ Ornithine [periplasm]

64. Phenethylacetaldehyde transport via diffusion (extracellular to periplasm)
   Phenylacetaldehyde [extracellular space] ⇌ Phenylacetaldehyde [periplasm]

65. Phenethylamine transport via diffusion (extracellular to periplasm)
   Phenethylamine [extracellular space] ⇌ Phenethylamine [periplasm]

66. L-Prolinylglycine transport via diffusion (extracellular to periplasm)
   L-Prolinylglycine [extracellular space] ⇌ L-Prolinylglycine [periplasm]

67. L-proline transport via diffusion (extracellular to periplasm)
   L-Proline [extracellular space] ⇌ L-Proline [periplasm]

68. Phospho-L-serine transport via diffusion (extracellular to periplasm)
   O-Phospho-L-serine [extracellular space] ⇌ O-Phospho-L-serine [periplasm]

69. Putrescine transport via diffusion (extracellular to periplasm)
   Putrescine [extracellular space] ⇌ Putrescine [periplasm]

70. Ribose 5-phosphate transport via diffusion (extracellular to periplasm)
   Alpha-D-Ribose 5-phosphate [extracellular space] ⇌ Alpha-D-Ribose 5-phosphate [periplasm]

71. L-rhamnose transport via diffusion (extracellular to periplasm)
   L-Rhamnose [extracellular space] ⇌ L-Rhamnose [periplasm]

72. Selenate transport via diffusion (extracellular to periplasm)
   Selenate [extracellular space] ⇌ Selenate [periplasm]

73. Selenite transport via diffusion (extracellular to periplasm)
   Selenite [extracellular space] ⇌ Selenite [periplasm]

74. Sulfite transport via diffusion (extracellular to periplasm)
   Sulfite [extracellular space] ⇌ Sulfite [periplasm]

75. Sulfate transport via diffusion (extracellular to periplasm)
   Sulfate [extracellular space] ⇌ Sulfate [periplasm]
   Genes: k141_34_230

76. Spermidine transport via diffusion (extracellular to periplasm)
   Spermidine [extracellular space] ⇌ Spermidine [periplasm]

77. Sucrose transport transport via diffusion (extracellular to periplasm)
   Sucrose [extracellular space] ⇌ Sucrose [periplasm]

78. Thiocyanate transport via diffusion (extracellular to periplasm)
   Thiocyanate [extracellular space] ⇌ Thiocyanate [periplasm]

79. Phospho-L-threonine transport via diffusion (extracellular to periplasm)
   L-Threonine O-3-phosphate [extracellular space] ⇌ L-Threonine O-3-phosphate [periplasm]

80. Trehalose transport via diffusion (extracellular to periplasm)
   Trehalose [extracellular space] ⇌ Trehalose [periplasm]

81. Thiosulfate transport via diffusion (extracellular to periplasm)
   Thiosulfate [extracellular space] ⇌ Thiosulfate [periplasm]

82. Tetracycline transport via diffusion (extracellular to periplasm)
   Tetracycline [extracellular space] ⇌ Tetracycline [periplasm]

83. UDPglucose transport via diffusion (extracellular to periplasm)
   UDPglucose [extracellular space] ⇌ UDPglucose [periplasm]

84. Uric acid transport
   Urate [extracellular space] ⇌ Urate [periplasm]

85. Uracil transport via diffusion (extracellular to periplasm)
   Uracil [extracellular space] ⇌ Uracil [periplasm]

86. L-valine transport via diffusion (extracellular to periplasm)
   L-Valine [extracellular space] ⇌ L-Valine [periplasm]

87. Xanthine transport via diffusion (extracellular to periplasm)
   Xanthine [extracellular space] ⇌ Xanthine [periplasm]

88. XMP transport via diffusion (extracellular to periplasm)
   Xanthosine 5'-phosphate [extracellular space] ⇌ Xanthosine 5'-phosphate [periplasm]

89. D-xylose transport via diffusion (extracellular to periplasm)
   D-Xylose [extracellular space] ⇌ D-Xylose [periplasm]

Genes: k141_76_38, k141_101_240, k141_101_242, k141_101_171, k141_34_230